One subsystem of Psychrobacter_sp_A36_bc80_testmultiplegenomes (TheMEMOLab/SalmonMicrobialGenomeAtlas_SMGA), a genome-scale metabolic model of an organism or community that the file does not name: 7 reactions and 5 genes.

reaction | equation | compartment | EC | gene rule | PMID
4-amino-2-methyl-5-phosphomethylpyrimidine synthetase | 5-amino-1-(5-phospho-D-ribosyl)imidazole + Water + Nicotinamide adenine dinucleotide → 4-Amino-2-methyl-5-phosphomethylpyrimidine + 2 Formate + 3 proton + Nicotinamide adenine dinucleotide - reduced | cytosol | - | Psychrobacter_sp._A36_bc80__testmultiplegenomes.RAST.CDS.549 or Psychrobacter_sp._A36_bc80__testmultiplegenomes.RAST.CDS.550 | -
phosphomethylpyrimidine kinase | 4-Amino-2-methyl-5-phosphomethylpyrimidine + ATP → 2-Methyl-4-amino-5-hydroxymethylpyrimidine diphosphate + ADP | cytosol | 2.7.4.7 | Psychrobacter_sp._A36_bc80__testmultiplegenomes.RAST.CDS.354 | -
thiamine-phosphate diphosphorylase | 2-Methyl-4-amino-5-hydroxymethylpyrimidine diphosphate + 4-Methyl-5-(2-phosphoethyl)-thiazole + proton → Diphosphate + Thiamin monophosphate | cytosol | 2.5.1.3 | Psychrobacter_sp._A36_bc80__testmultiplegenomes.RAST.CDS.3319 | -
thiamine-phosphate kinase | ATP + Thiamin monophosphate → ADP + Thiamine diphosphate | cytosol | 2.7.4.16 | Psychrobacter_sp._A36_bc80__testmultiplegenomes.RAST.CDS.914 | -
4-amino-2-methyl-5-phosphomethylpyrimidine synthetase | 5-amino-1-(5-phospho-D-ribosyl)imidazole + S-Adenosyl-L-methionine → 4-Amino-2-methyl-5-phosphomethylpyrimidine + carbon monoxide + 5-Deoxyadenosine + Formate + 2 proton + L-methionine | cytosol | - | Psychrobacter_sp._A36_bc80__testmultiplegenomes.RAST.CDS.550 or Psychrobacter_sp._A36_bc80__testmultiplegenomes.RAST.CDS.549 | -
hydroxymethylpyrimidine kinase (ATP) | 4-Amino-5-hydroxymethyl-2-methylpyrimidine + ATP → 4-Amino-2-methyl-5-phosphomethylpyrimidine + ADP + proton | cytosol | 2.7.1.49 | Psychrobacter_sp._A36_bc80__testmultiplegenomes.RAST.CDS.354 | -
thiamine kinase | ATP + Thiamin → ADP + proton + Thiamin monophosphate | cytosol | 2.7.1.89 | - | -

Subsystem: Thiamine metabolism